mko_add_c0_from_modelseed (xinlia/BuildGEM): Aminoacyl-tRNA biosynthesis
Organism: Methylomonas koyamae
21 reactions.
The model file names no subsystems; reactions are grouped by the subsystem or pathway that their identifiers have in BiGG, VMH, KEGG or MetaCyc, so a group may be only a fragment of its pathway.

- tRNA(Ile) + ATP + L-Isoleucine -> L-Isoleucyl-tRNA(Ile) + PPi + AMP + H+ in the cytosol. L-Isoleucine:tRNA(Ile) ligase (AMP-forming) (EC 6.1.1.5), no gene assigned.
- tRNA(His) + ATP + L-Histidine -> L-Histidyl-tRNA(His) + PPi + AMP + H+ in the cytosol. L-Histidine:tRNA(His) ligase (AMP-forming) (EC 6.1.1.21), no gene assigned.
- tRNA(Phe) + ATP + L-Phenylalanine -> L-Phenylalanyl-tRNA(Phe) + PPi + AMP + H+ in the cytosol. L-Phenylalanine:tRNA(Ala) ligase (AMP-forming) (EC 6.1.1.20), no gene assigned.
- tRNA(Arg) + ATP + L-Arginine -> L-Arginyl-tRNA + PPi + AMP + H+ in the cytosol. L-Arginine:tRNA(Arg) ligase (AMP-forming) (EC 6.1.1.19), no gene assigned.
- tRNA(Cys) + ATP + L-Cysteine -> L-Cysteinyl-tRNA(Cys) + PPi + AMP + H+ in the cytosol. L-Cysteine:tRNA(Cys) ligase (AMP-forming) (EC 6.1.1.16), no gene assigned.
- tRNA(Gly) + ATP + Glycine -> Glycyl-tRNA(Gly) + PPi + AMP + H+ in the cytosol. Glycine:tRNA(Gly) ligase (AMP-forming) (EC 6.1.1.14), no gene assigned.
- tRNA(Asp) + ATP + L-Aspartate -> L-Aspartyl-tRNA(Asp) + PPi + AMP + H+ in the cytosol. L-Aspartate:tRNA(Asp) ligase (AMP-forming) (EC 6.1.1.12, 6.1.1.23), no gene assigned.
- tRNA(Ser) + ATP + L-Serine -> L-Seryl-tRNA(Ser) + PPi + AMP + 2 H+ in the cytosol. L-Serine:tRNA(Ser) ligase (AMP-forming) (EC 6.1.1.11), no gene assigned.
- ATP + L-Methionine + tRNA(Met) -> PPi + AMP + H+ + L-Methionyl-tRNA in the cytosol. L-Methionine:tRNAMet ligase (AMP-forming) (EC 6.1.1.10), no gene assigned.
- tRNA(Val) + ATP + L-Valine -> L-Valyl-tRNA(Val) + PPi + AMP + H+ in the cytosol. L-Valine:tRNAVal ligase (AMP-forming) (EC 6.1.1.9), no gene assigned.
- tRNA(Ala) + ATP + L-Alanine -> L-Alanyl-tRNA + PPi + AMP + H+ in the cytosol. L-Alanine:tRNA(Ala) ligase (AMP-forming) (EC 6.1.1.7), no gene assigned.
- tRNA(Lys) + ATP + L-Lysine -> L-Lysyl-tRNA + PPi + AMP in the cytosol. L-Lysine:tRNALys ligase (AMP-forming) (EC 6.1.1.6), no gene assigned.
- tRNA(Leu) + ATP + L-Leucine -> L-Leucyl-tRNA + PPi + AMP + H+ in the cytosol. L-Leucine:tRNA(Leu) ligase (AMP-forming) (EC 6.1.1.4), no gene assigned.
- tRNA(Thr) + ATP + L-Threonine -> L-Threonyl-tRNA(Thr) + PPi + AMP + 2 H+ in the cytosol. L-Threonine:tRNA(Thr) ligase (AMP-forming) (EC 6.1.1.3), no gene assigned.
- tRNA(Trp) + ATP + L-Tryptophan -> L-Tryptophanyl-tRNA(Trp) + PPi + AMP + H+ in the cytosol. L-Tryptophan -tRNA(Trp) ligase (AMP-forming) (EC 6.1.1.2), no gene assigned.
- tRNA(Tyr) + ATP + L-Tyrosine -> L-Tyrosyl-tRNA(Tyr) + PPi + AMP + H+ in the cytosol. L-Tyrosine:tRNA(Tyr) ligase (AMP-forming) (EC 6.1.1.1), no gene assigned.
- tRNA(Pro) + ATP + L-Proline -> L-Prolyl-tRNA(Pro) + PPi + AMP + 2 H+ in the cytosol. L-Proline:tRNA(Pro) ligase (AMP-forming) (EC 6.1.1.15), no gene assigned.
- tRNA(Sec) + ATP + L-Serine -> L-Seryl-tRNA(Sec) + PPi + AMP in the cytosol. L-serine:tRNASec ligase (AMP-forming) (EC 6.1.1.11), no gene assigned.
- tRNA(Gln) + ATP + L-Glutamine -> Gln-tRNA(Gln) + PPi + AMP + H+ in the cytosol. L-Glutamine:tRNA(Gln) ligase (AMP-forming) (EC 6.1.1.18), no gene assigned.
- Glu-tRNA(Gln) + H2O + ATP + L-Glutamine -> ADP + Phosphate + L-Glutamate + H+ + Gln-tRNA(Gln) in the cytosol. Glu-tRNA(Gln):L-glutamine amido-ligase(ADP-forming) (EC 6.3.5.7), no gene assigned.
- Asn-tRNA(Asn) + ADP + Phosphate + L-Glutamate + 2 H+ -> Asp-tRNA(Asn) + H2O + ATP + L-Glutamine in the cytosol. Asp-tRNA(Asn):L-glutamine amido-ligase (ADP-forming) (EC 6.3.5.6), no gene assigned.